Lactobacillus plantarum strain TISTR875 (Tjmoutinho/Lactobacillus): Pyruvate metabolism
Organism: Lactiplantibacillus plantarum
9 reactions and 18 genes.
The model file names no subsystems; reactions are grouped by the subsystem or pathway that their identifiers have in BiGG, VMH, KEGG or MetaCyc, so a group may be only a fragment of its pathway.

1. (R)-Lactate:ferricytochrome-c 2-oxidoreductase (rxn00146_c), EC 1.1.2.4
   2 Cytochrome c3+ + D-Lactate <-> Pyruvate + 2 H+ + 2 Cytochrome c2+  (cytosol)
   Genes: 1590_._348_._peg_._1788 or 1590_._348_._peg_._230

2. Pyruvate:oxygen 2-oxidoreductase (phosphorylating) (rxn00152_c), EC 1.2.3.3
   O2 + Phosphate + Pyruvate + H+ -> CO2 + H2O2 + Acetylphosphate  (cytosol)
   Genes: 1590_._348_._peg_._1344 or 1590_._348_._peg_._1346 or 1590_._348_._peg_._1830 or 1590_._348_._peg_._210 or 1590_._348_._peg_._212

3. ATP:pyruvate,water phosphotransferase (rxn00147_c), EC 2.7.9.2
   H2O + ATP + Pyruvate -> Phosphate + AMP + Phosphoenolpyruvate + 3 H+  (cytosol)
   Genes: 1590_._348_._peg_._1664

4. (R)-Lactate:NAD+ oxidoreductase (rxn00500_c), EC 1.1.1.28
   NAD + D-Lactate <-> NADH + Pyruvate + H+  (cytosol)
   Genes: (1590_._348_._peg_._1788 or 1590_._348_._peg_._230) or (1590_._348_._peg_._1788 or 1590_._348_._peg_._230)

5. (S)-Lactate:ferricytochrome-c 2-oxidoreductase (rxn00145_c), EC 1.1.2.3
   2 Cytochrome c3+ + L-Lactate <-> Pyruvate + 2 H+ + 2 Cytochrome c2+  (cytosol)
   Genes: 1590_._348_._peg_._2084 or 1590_._348_._peg_._2291 or 1590_._348_._peg_._2432 or 1590_._348_._peg_._3001 or 1590_._348_._peg_._419

6. Acetyl-CoA:formate C-acetyltransferase (rxn00157_c), EC 2.3.1.54
   Acetyl-CoA + Formate <-> CoA + Pyruvate  (cytosol)
   Genes: 1590_._348_._peg_._3089 or 1590_._348_._peg_._3090

7. oxaloacetate carboxy-lyase (pyruvate-forming) (rxn00162_c), EC 1.1.1.38, 1.1.1.40, 4.1.1.112
   Oxaloacetate + H+ -> CO2 + Pyruvate  (cytosol)
   Genes: 1590_._348_._peg_._836

8. (S)-malate:NAD+ oxidoreductase (decarboxylating) (rxn00159_c), EC 1.1.1.38, 1.1.1.39
   NAD + L-Malate -> NADH + CO2 + Pyruvate  (cytosol)
   Genes: 1590_._348_._peg_._438

9. (S)-Malate:NADP+ oxidoreductase(oxaloacetate-decarboxylating) (rxn00161_c), EC 1.1.1.40
   NADP + L-Malate -> NADPH + CO2 + Pyruvate  (cytosol)
   Genes: 1590_._348_._peg_._422